One subsystem of Genome-scale model of Yarrowia lipolytica W29 (yhong075-sketch/iyali26_gem), a genome-scale metabolic model of Yarrowia lipolytica: 160 reactions and 157 genes.

1. (R)-mevalonate transport
   (R)-mevalonate [extracellular] <=> (R)-mevalonate [cytoplasm]

2. (R,R)-butanediol transport
   (R,R)-2,3-butanediol [cytoplasm] <=> (R,R)-2,3-butanediol [extracellular]

3. 5-formyltetrahydrofolic acid transport
   5-formyltetrahydrofolic acid [extracellular] <=> 5-formyltetrahydrofolic acid [cytoplasm]

4. acetate transport
   acetate [cytoplasm] <=> acetate [extracellular]
   Genes: YALI1_E05180g [YALI1E05180g] or YALI1_C32119g [YALI1C32119g] or COBRAProtein695 [YALI1E15804g] or YALI1_E32315g [YALI1E32315g] or YALI1_F17569g [YALI1F17569g] or YALI1_F21728g [YALI1F21728g]

5. allantoate uniport
   allantoate [extracellular] => allantoate [cytoplasm]
   Genes: YALI1_C18872g [YALI1C18872g] or YALI1_C24165g [YALI1C24165g] or YALI1_D07486g [YALI1D07486g] or YALI1_D17299g [YALI1D17299g] or YALI1_F21908g [YALI1F21908g]

6. allantoin uniport
   allantoin [extracellular] => allantoin [cytoplasm]
   Genes: COBRAProtein712 [YALI1D07232g]

7. ammonia transport
   ammonium [extracellular] <=> ammonium [cytoplasm]
   Genes: YALI1_E32180g [YALI1E32180g] or YALI1_F17337g [YALI1F17337g] or COBRAProtein716 [YALI1C32609g] or YALI1_A20201g [YALI1A20201g] or YALI1_F22568g [YALI1F22568g] or YALI1_A02653g [YALI1A02653g] or YALI1_B18292g [YALI1B18292g]

8. episterol transport
   episterol [extracellular] <=> episterol [cytoplasm]
   Genes: YALI1_E17699g [YALI1E17699g] or YALI1_F23922g [YALI1F23922g] or YALI1_D34149g [YALI1D34149g] or YALI1_B03910g [YALI1B03910g] or YALI1_C28310g [YALI1C28310g] or YALI1_B17155g [YALI1B17155g]

9. ergosterol transport
   ergosterol [extracellular] <=> ergosterol [cytoplasm]
   Genes: YALI1_E17699g [YALI1E17699g] or YALI1_F23922g [YALI1F23922g] or YALI1_D34149g [YALI1D34149g] or YALI1_B03910g [YALI1B03910g] or YALI1_C28310g [YALI1C28310g] or YALI1_B17155g [YALI1B17155g]

10. ethanolamine transport
   ethanolamine [extracellular] <=> ethanolamine [cytoplasm]

11. fecosterol transport
   fecosterol [extracellular] <=> fecosterol [cytoplasm]
   Genes: YALI1_B03910g [YALI1B03910g] or YALI1_F23922g [YALI1F23922g] or YALI1_B17155g [YALI1B17155g] or YALI1_C28310g [YALI1C28310g] or YALI1_E17699g [YALI1E17699g]

12. folic acid transport
   folate [extracellular] <=> folate [cytoplasm]

13. glutathione transport, EC 7.4.2.10
   glutathione [extracellular] => glutathione [cytoplasm]
   Genes: YALI1_C31122g [YALI1C31122g]

14. glycero-3-phospho-1-inositol transport
   1-(sn-glycero-3-phospho)-1D-myo-inositol [extracellular] <=> 1-(sn-glycero-3-phospho)-1D-myo-inositol [cytoplasm]
   Genes: YALI1_D10768g [YALI1D10768g]

15. glycero-3-phosphocholine transport
   sn-glycero-3-phosphocholine [extracellular] <=> sn-glycero-3-phosphocholine [cytoplasm]
   Genes: YALI1_D10768g [YALI1D10768g]

16. isoamyl acetate transport
   isoamyl acetate [cytoplasm] => isoamyl acetate [extracellular]

17. L-carnitine transport
   (R)-carnitine [extracellular] <=> (R)-carnitine [cytoplasm]
   Genes: YALI1_C10232g [YALI1C10232g]

18. lanosterol transport
   lanosterol [extracellular] <=> lanosterol [cytoplasm]
   Genes: YALI1_E17699g [YALI1E17699g] or YALI1_F23922g [YALI1F23922g] or YALI1_D34149g [YALI1D34149g] or YALI1_B03910g [YALI1B03910g] or YALI1_C28310g [YALI1C28310g] or YALI1_B17155g [YALI1B17155g]

19. nicotinate transport
   nicotinate [extracellular] <=> nicotinate [cytoplasm]
   Genes: YALI1_F27989g [YALI1F27989g] or YALI1_E32241g [YALI1E32241g] or YALI1_F25984g [YALI1F25984g] or YALI1_C11773g [YALI1C11773g] or YALI1_D12723g [YALI1D12723g] or YALI1_F35868g [YALI1F35868g] or YALI1_E24113g [YALI1E24113g] or YALI1_D15030g [YALI1D15030g] or YALI1_C03848g [YALI1C03848g] or YALI1_E24318g [YALI1E24318g] or YALI1_F08885g [YALI1F08885g] or YALI1_F36094g [YALI1F36094g]

20. spermidine transport
   spermidine [extracellular] <=> 2 H+_p+1 [cytoplasm] + H+_p+1 [extracellular] + spermidine [cytoplasm]
   Genes: YALI1_A07014g [YALI1A07014g] or YALI1_F05509g [YALI1F05509g] or YALI1_C22751g [YALI1C22751g] or YALI1_B05609g [YALI1B05609g] or COBRAProtein785 [YALI1E12893g] or YALI1_C00550g [YALI1C00550g] or YALI1_C10232g [YALI1C10232g] or YALI1_B12781g [YALI1B12781g] or YALI1_D11810g [YALI1D11810g] or YALI1_F02074g [YALI1F02074g] or YALI1_E24567g [YALI1E24567g] or YALI1_B25360g [YALI1B25360g] or YALI1_B26205g [YALI1B26205g] or YALI1_D18890g [YALI1D18890g] or YALI1_B21538g [YALI1B21538g] or YALI1_B25553g [YALI1B25553g] or YALI1_F26427g [YALI1F26427g] or YALI1_C13768g [YALI1C13768g] or YALI1_B25906g [YALI1B25906g] or YALI1_C24567g [YALI1C24567g] or YALI1_C05972g [YALI1C05972g] or YALI1_F10342g [YALI1F10342g] or COBRAProtein847 [YALI1E13329g] or YALI1_B23017g [YALI1B23017g] or YALI1_D26438g [YALI1D26438g] or YALI1_D22274g [YALI1D22274g] or YALI1_F18835g [YALI1F18835g] or YALI1_F37272g [YALI1F37272g] or YALI1_A11654g [YALI1A11654g] or COBRAProtein849 [YALI1E32118g] or YALI1_C10293g [YALI1C10293g] or YALI1_D32619g [YALI1D32619g] or COBRAProtein827 [YALI1A00661g] or YALI1_C15048g [YALI1C15048g] or YALI1_F05574g [YALI1F05574g] or YALI1_B11448g [YALI1B11448g] or YALI1_D27808g [YALI1D27808g] or YALI1_C01129g [YALI1C01129g] or YALI1_B27564g [YALI1B27564g] or COBRAProtein831 [YALI1A17640g] or YALI1_D25359g [YALI1D25359g] or YALI1_C24488g [YALI1C24488g] or YALI1_E25364g [YALI1E25364g] or YALI1_A19862g [YALI1A19862g] or YALI1_A15624g [YALI1A15624g] or YALI1_F18429g [YALI1F18429g] or YALI1_F32910g [YALI1F32910g] or YALI1_F11396g [YALI1F11396g] or YALI1_F04185g [YALI1F04185g] or YALI1_C06006g [YALI1C06006g]

21. 8-Amino-7-oxononanoate transport
   H+_p+1 [extracellular] + 8-amino-7-oxononanoate [extracellular] <=> H+_p+1 [cytoplasm] + 8-amino-7-oxononanoate [cytoplasm]
   Genes: YALI1_F01755g [YALI1F01755g] or COBRAProtein685 [YALI1A20528g] or COBRAProtein690 [YALI1E08575g] or YALI1_D21631g [YALI1D21631g] or COBRAProtein683 [YALI1A03512g] or YALI1_D00515g [YALI1D00515g] or YALI1_E21552g [YALI1E21552g] or COBRAProtein684 [YALI1A07103g]

22. D-lactate transport
   H+_p+1 [extracellular] + (R)-lactate [extracellular] <=> (R)-lactate [cytoplasm] + H+_p+1 [cytoplasm]
   Genes: YALI1_B25506g [YALI1B25506g] or COBRAProtein759 [YALI1E39128g] or YALI1_C21946g [YALI1C21946g] or YALI1_C29538g [YALI1C29538g] or YALI1_D25400g [YALI1D25400g] or YALI1_D32568g [YALI1D32568g]

23. glycine transport
   H+_p+1 [extracellular] + L-glycine [extracellular] <=> H+_p+1 [cytoplasm] + L-glycine [cytoplasm]
   Genes: YALI1_B21538g [YALI1B21538g] or YALI1_B25553g [YALI1B25553g] or YALI1_B25906g [YALI1B25906g] or YALI1_C13768g [YALI1C13768g] or YALI1_C24567g [YALI1C24567g] or COBRAProtein785 [YALI1E12893g] or YALI1_F26427g [YALI1F26427g] or YALI1_C00550g [YALI1C00550g] or YALI1_D18890g [YALI1D18890g] or YALI1_B12781g [YALI1B12781g]

24. guanine transport
   H+_p+1 [extracellular] + guanine [extracellular] <=> H+_p+1 [cytoplasm] + guanine [cytoplasm]
   Genes: YALI1_D09453g [YALI1D09453g] or YALI1_F38220g [YALI1F38220g]

25. L-alanine transport
   H+_p+1 [extracellular] + L-alanine [extracellular] <=> H+_p+1 [cytoplasm] + L-alanine [cytoplasm]
   Genes: YALI1_B21538g [YALI1B21538g] or YALI1_B25553g [YALI1B25553g] or YALI1_B25906g [YALI1B25906g] or YALI1_C13768g [YALI1C13768g] or YALI1_C24567g [YALI1C24567g] or COBRAProtein785 [YALI1E12893g] or YALI1_F26427g [YALI1F26427g] or YALI1_B12781g [YALI1B12781g] or YALI1_D18890g [YALI1D18890g] or YALI1_C00550g [YALI1C00550g]

26. L-arganine transport
   H+_p+1 [extracellular] + L-arginine [extracellular] <=> H+_p+1 [cytoplasm] + L-arginine [cytoplasm]
   Genes: YALI1_B21538g [YALI1B21538g] or YALI1_B25553g [YALI1B25553g] or YALI1_B25906g [YALI1B25906g] or YALI1_C13768g [YALI1C13768g] or YALI1_C24567g [YALI1C24567g] or COBRAProtein785 [YALI1E12893g] or YALI1_F26427g [YALI1F26427g] or YALI1_B25360g [YALI1B25360g] or YALI1_C00550g [YALI1C00550g]

27. L-asparagine transport
   H+_p+1 [extracellular] + L-asparagine [extracellular] <=> H+_p+1 [cytoplasm] + L-asparagine [cytoplasm]
   Genes: YALI1_B21538g [YALI1B21538g] or YALI1_B25553g [YALI1B25553g] or YALI1_B25906g [YALI1B25906g] or YALI1_C13768g [YALI1C13768g] or YALI1_C24567g [YALI1C24567g] or COBRAProtein785 [YALI1E12893g] or YALI1_F26427g [YALI1F26427g] or YALI1_C00550g [YALI1C00550g] or YALI1_D18890g [YALI1D18890g] or YALI1_E24567g [YALI1E24567g]

28. L-aspartate transport
   H+_p+1 [extracellular] + L-aspartate [extracellular] <=> H+_p+1 [cytoplasm] + L-aspartate [cytoplasm]
   Genes: YALI1_B21538g [YALI1B21538g] or YALI1_B25553g [YALI1B25553g] or YALI1_B25906g [YALI1B25906g] or YALI1_C13768g [YALI1C13768g] or YALI1_C24567g [YALI1C24567g] or COBRAProtein785 [YALI1E12893g] or YALI1_F26427g [YALI1F26427g]

29. L-cystine transport
   H+_p+1 [extracellular] + L-cysteine [extracellular] <=> H+_p+1 [cytoplasm] + L-cysteine [cytoplasm]
   Genes: YALI1_B21538g [YALI1B21538g] or YALI1_B25553g [YALI1B25553g] or YALI1_B25906g [YALI1B25906g] or YALI1_C13768g [YALI1C13768g] or YALI1_C24567g [YALI1C24567g] or COBRAProtein785 [YALI1E12893g] or YALI1_F26427g [YALI1F26427g] or YALI1_E24567g [YALI1E24567g] or YALI1_C00550g [YALI1C00550g] or YALI1_D18890g [YALI1D18890g]

30. L-glutamate transport
   H+_p+1 [extracellular] + L-glutamate [extracellular] <=> H+_p+1 [cytoplasm] + L-glutamate [cytoplasm]
   Genes: YALI1_C29920g [YALI1C29920g] or YALI1_B21538g [YALI1B21538g] or YALI1_B25553g [YALI1B25553g] or YALI1_B25906g [YALI1B25906g] or YALI1_C13768g [YALI1C13768g] or YALI1_C24567g [YALI1C24567g] or COBRAProtein785 [YALI1E12893g] or YALI1_F26427g [YALI1F26427g] or YALI1_C00550g [YALI1C00550g] or YALI1_D18890g [YALI1D18890g]

31. L-glutamine transport
   H+_p+1 [extracellular] + L-glutamine [extracellular] <=> H+_p+1 [cytoplasm] + L-glutamine [cytoplasm]
   Genes: YALI1_B21538g [YALI1B21538g] or YALI1_B25553g [YALI1B25553g] or YALI1_B25906g [YALI1B25906g] or YALI1_C13768g [YALI1C13768g] or YALI1_C24567g [YALI1C24567g] or COBRAProtein785 [YALI1E12893g] or YALI1_F26427g [YALI1F26427g]

32. L-histidine transport
   H+_p+1 [extracellular] + L-histidine [extracellular] <=> H+_p+1 [cytoplasm] + L-histidine [cytoplasm]
   Genes: YALI1_B21538g [YALI1B21538g] or YALI1_B25553g [YALI1B25553g] or YALI1_B25906g [YALI1B25906g] or YALI1_C13768g [YALI1C13768g] or YALI1_C24567g [YALI1C24567g] or COBRAProtein785 [YALI1E12893g] or YALI1_F26427g [YALI1F26427g]

33. L-isoleucine transport
   H+_p+1 [extracellular] + L-isoleucine [extracellular] <=> H+_p+1 [cytoplasm] + L-isoleucine [cytoplasm]
   Genes: YALI1_B21538g [YALI1B21538g] or YALI1_B25906g [YALI1B25906g] or YALI1_B25553g [YALI1B25553g] or YALI1_C13768g [YALI1C13768g] or YALI1_C24567g [YALI1C24567g] or COBRAProtein785 [YALI1E12893g] or YALI1_F26427g [YALI1F26427g]

34. L-leucine transport
   H+_p+1 [extracellular] + L-leucine [extracellular] <=> H+_p+1 [cytoplasm] + L-leucine [cytoplasm]
   Genes: YALI1_B21538g [YALI1B21538g] or YALI1_B25553g [YALI1B25553g] or YALI1_B25906g [YALI1B25906g] or YALI1_C13768g [YALI1C13768g] or YALI1_C24567g [YALI1C24567g] or COBRAProtein785 [YALI1E12893g] or YALI1_F26427g [YALI1F26427g]

35. L-lysine transport
   H+_p+1 [extracellular] + L-lysine [extracellular] <=> H+_p+1 [cytoplasm] + L-lysine [cytoplasm]
   Genes: YALI1_B12781g [YALI1B12781g] or YALI1_B25360g [YALI1B25360g] or YALI1_B21538g [YALI1B21538g] or YALI1_B25553g [YALI1B25553g] or YALI1_B25906g [YALI1B25906g] or YALI1_C13768g [YALI1C13768g] or YALI1_C24567g [YALI1C24567g] or COBRAProtein785 [YALI1E12893g] or YALI1_F26427g [YALI1F26427g]

36. L-methionine transport
   H+_p+1 [extracellular] + L-methionine [extracellular] <=> H+_p+1 [cytoplasm] + L-methionine [cytoplasm]
   Genes: YALI1_F33189g [YALI1F33189g] or YALI1_C00550g [YALI1C00550g] or COBRAProtein785 [YALI1E12893g] or YALI1_D19951g [YALI1D19951g] or YALI1_F10253g [YALI1F10253g] or YALI1_B21538g [YALI1B21538g] or YALI1_C10232g [YALI1C10232g] or YALI1_B12781g [YALI1B12781g] or YALI1_D11810g [YALI1D11810g] or YALI1_F02074g [YALI1F02074g] or YALI1_C24567g [YALI1C24567g] or YALI1_F26427g [YALI1F26427g] or YALI1_E24567g [YALI1E24567g] or YALI1_C13768g [YALI1C13768g] or YALI1_B25360g [YALI1B25360g] or YALI1_B26205g [YALI1B26205g] or YALI1_B25553g [YALI1B25553g] or YALI1_B25906g [YALI1B25906g] or YALI1_D18890g [YALI1D18890g]

37. L-phenylalanine transport
   H+_p+1 [extracellular] + L-phenylalanine [extracellular] <=> H+_p+1 [cytoplasm] + L-phenylalanine [cytoplasm]
   Genes: YALI1_B21538g [YALI1B21538g] or YALI1_B25906g [YALI1B25906g] or YALI1_B25553g [YALI1B25553g] or YALI1_C13768g [YALI1C13768g] or YALI1_C24567g [YALI1C24567g] or COBRAProtein785 [YALI1E12893g] or YALI1_F26427g [YALI1F26427g]

38. L-proline transport
   H+_p+1 [extracellular] + L-proline [extracellular] <=> H+_p+1 [cytoplasm] + L-proline [cytoplasm]
   Genes: YALI1_B21538g [YALI1B21538g] or YALI1_B25553g [YALI1B25553g] or YALI1_B25906g [YALI1B25906g] or YALI1_C13768g [YALI1C13768g] or YALI1_C24567g [YALI1C24567g] or COBRAProtein785 [YALI1E12893g] or YALI1_F26427g [YALI1F26427g] or YALI1_B12781g [YALI1B12781g] or YALI1_D18890g [YALI1D18890g]

39. L-serine transport
   H+_p+1 [extracellular] + L-serine [extracellular] <=> H+_p+1 [cytoplasm] + L-serine [cytoplasm]
   Genes: YALI1_B21538g [YALI1B21538g] or YALI1_B25553g [YALI1B25553g] or YALI1_B25906g [YALI1B25906g] or YALI1_C13768g [YALI1C13768g] or YALI1_C24567g [YALI1C24567g] or COBRAProtein785 [YALI1E12893g] or YALI1_F26427g [YALI1F26427g] or YALI1_E24567g [YALI1E24567g] or YALI1_C00550g [YALI1C00550g] or YALI1_D18890g [YALI1D18890g]

40. L-threonine transport
   H+_p+1 [extracellular] + L-threonine [extracellular] <=> H+_p+1 [cytoplasm] + L-threonine [cytoplasm]
   Genes: YALI1_B21538g [YALI1B21538g] or YALI1_B25906g [YALI1B25906g] or YALI1_B25553g [YALI1B25553g] or YALI1_C13768g [YALI1C13768g] or YALI1_C24567g [YALI1C24567g] or COBRAProtein785 [YALI1E12893g] or YALI1_F26427g [YALI1F26427g]

41. L-tryptophan transport
   H+_p+1 [extracellular] + L-tryptophan [extracellular] <=> H+_p+1 [cytoplasm] + L-tryptophan [cytoplasm]
   Genes: YALI1_B21538g [YALI1B21538g] or YALI1_B25553g [YALI1B25553g] or YALI1_B25906g [YALI1B25906g] or YALI1_C13768g [YALI1C13768g] or YALI1_C24567g [YALI1C24567g] or COBRAProtein785 [YALI1E12893g] or YALI1_F26427g [YALI1F26427g]

42. L-tyrosine transport
   H+_p+1 [extracellular] + L-tyrosine [extracellular] <=> H+_p+1 [cytoplasm] + L-tyrosine [cytoplasm]
   Genes: YALI1_B21538g [YALI1B21538g] or YALI1_B25553g [YALI1B25553g] or YALI1_B25906g [YALI1B25906g] or YALI1_C13768g [YALI1C13768g] or YALI1_C24567g [YALI1C24567g] or COBRAProtein785 [YALI1E12893g] or YALI1_F26427g [YALI1F26427g]

43. L-valine transport
   H+_p+1 [extracellular] + L-valine [extracellular] <=> H+_p+1 [cytoplasm] + L-valine [cytoplasm]
   Genes: YALI1_B21538g [YALI1B21538g] or YALI1_B25906g [YALI1B25906g] or YALI1_B25553g [YALI1B25553g] or YALI1_C13768g [YALI1C13768g] or YALI1_C24567g [YALI1C24567g] or COBRAProtein785 [YALI1E12893g] or YALI1_F26427g [YALI1F26427g]

44. orntithine transport
   H+_p+1 [extracellular] + ornithine [extracellular] <=> H+_p+1 [cytoplasm] + ornithine [cytoplasm]
   Genes: YALI1_B21538g [YALI1B21538g] or YALI1_B25553g [YALI1B25553g] or YALI1_B25906g [YALI1B25906g] or YALI1_C13768g [YALI1C13768g] or YALI1_C24567g [YALI1C24567g] or COBRAProtein785 [YALI1E12893g] or YALI1_F26427g [YALI1F26427g] or YALI1_B25360g [YALI1B25360g] or YALI1_C00550g [YALI1C00550g]

45. pantothenate transport
   H+_p+1 [extracellular] + (R)-pantothenate [extracellular] <=> H+_p+1 [cytoplasm] + (R)-pantothenate [cytoplasm]
   Genes: YALI1_F10122g [YALI1F10122g]

46. phosphate transport
   phosphate [extracellular] + H+_p+1 [extracellular] <=> H+_p+1 [cytoplasm] + phosphate [cytoplasm]
   Genes: COBRAProtein822 [YALI1E28300g] or YALI1_E36540g [YALI1E36540g] or YALI1_D10768g [YALI1D10768g] or COBRAProtein820 [YALI1A15132g] or COBRAProtein821 [YALI1A22275g]

47. potassium transport
   H+_p+1 [extracellular] + potassium_K.H [extracellular] <=> H+_p+1 [cytoplasm] + potassium_K.H [cytoplasm]
   Genes: YALI1_B23153g [YALI1B23153g]

48. putrescine transport
   H+_p+1 [cytoplasm] + putrescine [extracellular] <=> H+_p+1 [extracellular] + putrescine [cytoplasm]
   Genes: YALI1_A07014g [YALI1A07014g] or YALI1_F05509g [YALI1F05509g] or YALI1_C05972g [YALI1C05972g] or YALI1_F10342g [YALI1F10342g] or COBRAProtein847 [YALI1E13329g] or YALI1_B23017g [YALI1B23017g] or YALI1_D26438g [YALI1D26438g] or YALI1_D22274g [YALI1D22274g] or YALI1_F18835g [YALI1F18835g] or YALI1_F37272g [YALI1F37272g] or YALI1_A11654g [YALI1A11654g] or COBRAProtein849 [YALI1E32118g] or YALI1_C10293g [YALI1C10293g] or YALI1_D32619g [YALI1D32619g] or COBRAProtein827 [YALI1A00661g] or YALI1_C15048g [YALI1C15048g] or YALI1_F05574g [YALI1F05574g] or YALI1_B11448g [YALI1B11448g] or YALI1_D27808g [YALI1D27808g] or YALI1_C01129g [YALI1C01129g] or YALI1_B27564g [YALI1B27564g] or COBRAProtein831 [YALI1A17640g] or YALI1_D25359g [YALI1D25359g] or YALI1_C24488g [YALI1C24488g] or YALI1_E25364g [YALI1E25364g] or YALI1_A19862g [YALI1A19862g] or YALI1_A15624g [YALI1A15624g] or YALI1_F18429g [YALI1F18429g] or YALI1_F32910g [YALI1F32910g] or YALI1_F11396g [YALI1F11396g] or YALI1_F04185g [YALI1F04185g] or YALI1_C06006g [YALI1C06006g]

49. 4-aminobutyrate transport
   H+_p+1 [extracellular] + gamma-aminobutyrate [extracellular] => H+_p+1 [cytoplasm] + gamma-aminobutyrate [cytoplasm]
   Genes: YALI1_B12781g [YALI1B12781g] or YALI1_D18890g [YALI1D18890g] or COBRAProtein683 [YALI1A03512g] or COBRAProtein684 [YALI1A07103g] or COBRAProtein685 [YALI1A20528g] or YALI1_D00515g [YALI1D00515g] or YALI1_D21631g [YALI1D21631g] or COBRAProtein690 [YALI1E08575g] or YALI1_F01755g [YALI1F01755g]

50. pyruvate transport
   H+_p+1 [extracellular] + pyruvate [extracellular] <=> pyruvate [cytoplasm] + H+_p+1 [cytoplasm]
   Genes: YALI1_C21946g [YALI1C21946g] or YALI1_C29538g [YALI1C29538g] or YALI1_D25400g [YALI1D25400g] or YALI1_D32568g [YALI1D32568g] or YALI1_B25506g [YALI1B25506g] or COBRAProtein759 [YALI1E39128g]

51. sodium proton antiporter
   H+_p+1 [extracellular] + sodium_Na.H [cytoplasm] <=> H+_p+1 [cytoplasm] + sodium_Na.H [extracellular]
   Genes: YALI1_C00999g [YALI1C00999g] or YALI1_E02678g [YALI1E02678g]

52. spermine transport
   H+_p+1 [cytoplasm] + spermine [extracellular] <=> H+_p+1 [extracellular] + spermine [cytoplasm]
   Genes: YALI1_A07014g [YALI1A07014g] or YALI1_F05509g [YALI1F05509g] or YALI1_C05972g [YALI1C05972g] or YALI1_F10342g [YALI1F10342g] or COBRAProtein847 [YALI1E13329g] or YALI1_B23017g [YALI1B23017g] or YALI1_D26438g [YALI1D26438g] or YALI1_D22274g [YALI1D22274g] or YALI1_F18835g [YALI1F18835g] or YALI1_F37272g [YALI1F37272g] or YALI1_A11654g [YALI1A11654g] or COBRAProtein849 [YALI1E32118g] or YALI1_C10293g [YALI1C10293g] or YALI1_D32619g [YALI1D32619g] or COBRAProtein827 [YALI1A00661g] or YALI1_C15048g [YALI1C15048g] or YALI1_F05574g [YALI1F05574g] or YALI1_B11448g [YALI1B11448g] or YALI1_D27808g [YALI1D27808g] or YALI1_C01129g [YALI1C01129g] or YALI1_B27564g [YALI1B27564g] or COBRAProtein831 [YALI1A17640g] or YALI1_D25359g [YALI1D25359g] or YALI1_C24488g [YALI1C24488g] or YALI1_E25364g [YALI1E25364g] or YALI1_A19862g [YALI1A19862g] or YALI1_A15624g [YALI1A15624g] or YALI1_F18429g [YALI1F18429g] or YALI1_F32910g [YALI1F32910g] or YALI1_F11396g [YALI1F11396g] or YALI1_F04185g [YALI1F04185g] or YALI1_C06006g [YALI1C06006g]

53. 5-aminolevulinate transport
   H+_p+1 [extracellular] + 5-aminolevulinate [extracellular] => H+_p+1 [cytoplasm] + 5-aminolevulinate [cytoplasm]
   Genes: COBRAProtein683 [YALI1A03512g] or COBRAProtein684 [YALI1A07103g] or COBRAProtein685 [YALI1A20528g] or YALI1_D00515g [YALI1D00515g] or YALI1_D21631g [YALI1D21631g] or COBRAProtein690 [YALI1E08575g] or YALI1_F01755g [YALI1F01755g]

54. urea transport, EC 3.5.1.5
   2 H+_p+1 [extracellular] + urea [extracellular] <=> 2 H+_p+1 [cytoplasm] + urea [cytoplasm]
   Genes: YALI1_B05609g [YALI1B05609g] or YALI1_C22751g [YALI1C22751g]

55. H+ diffusion
   H+_p+1 [extracellular] <=> H+_p+1 [cytoplasm]

56. 2-oxobutanoate transport via proton symport
   2-oxobutanoate [extracellular] + H+_p+1 [cytoplasm] <=> 2-oxobutanoate [cytoplasm]

57. Gly-Asp transport via proton antiport
   H+_p+1 [extracellular] + Gly-Asp [extracellular] <=> H+_p+1 [cytoplasm] + Gly-Asp [cytoplasm]

58. Gly-glu transport via proton antiport
   H+_p+1 [extracellular] + Gly_Glu [extracellular] <=> H+_p+1 [cytoplasm] + Gly_Glu [cytoplasm]

59. Gly-Pro transport via proton antiport
   H+_p+1 [extracellular] + Gly-Pro [extracellular] <=> H+_p+1 [cytoplasm] + Gly-Pro [cytoplasm]

60. adenine transport
   H+_p+1 [extracellular] + adenine [extracellular] => H+_p+1 [cytoplasm] + adenine [cytoplasm]
   Genes: YALI1_D09453g [YALI1D09453g] or YALI1_F38220g [YALI1F38220g]

61. biotin uptake
   H+_p+1 [extracellular] + biotin [extracellular] => H+_p+1 [cytoplasm] + biotin [cytoplasm]
   Genes: YALI1_F18152g [YALI1F18152g] or COBRAProtein721 [YALI1A18514g] or COBRAProtein725 [YALI1E41850g] or YALI1_C00826g [YALI1C00826g] or YALI1_C24611g [YALI1C24611g] or YALI1_C24647g [YALI1C24647g]

62. choline transport
   H+_p+1 [extracellular] + choline [extracellular] => H+_p+1 [cytoplasm] + choline [cytoplasm]
   Genes: COBRAProtein721 [YALI1A18514g]

63. cytidine transport
   H+_p+1 [extracellular] + cytidine [extracellular] => H+_p+1 [cytoplasm] + cytidine [cytoplasm]
   Genes: YALI1_C32156g [YALI1C32156g]

64. cytosine transport
   H+_p+1 [extracellular] + cytosine [extracellular] => H+_p+1 [cytoplasm] + cytosine [cytoplasm]
   Genes: YALI1_D09453g [YALI1D09453g] or YALI1_F38220g [YALI1F38220g]

65. D-fructose transport
   H+_p+1 [extracellular] + D-fructose [extracellular] => H+_p+1 [cytoplasm] + D-fructose [cytoplasm]
   Genes: YALI1_F25587g [YALI1F25587g]

66. D-mannose transport
   H+_p+1 [extracellular] + D-mannose [extracellular] => H+_p+1 [cytoplasm] + D-mannose [cytoplasm]
   Genes: YALI1_F25587g [YALI1F25587g]

67. glycerol transport
   H+_p+1 [extracellular] + glycerol [extracellular] => H+_p+1 [cytoplasm] + glycerol [cytoplasm]
   Genes: YALI1_E35652g [YALI1E35652g] or YALI1_A08672g [YALI1A08672g] or YALI1_D01234g [YALI1D01234g] or YALI1_C06222g [YALI1C06222g] or YALI1_F32841g [YALI1F32841g] or YALI1_B22321g [YALI1B22321g] or YALI1_C23601g [YALI1C23601g]

68. glycerol transport via channel
   glycerol [cytoplasm] => glycerol [extracellular]
   Genes: YALI1_F00616g [YALI1F00616g]

69. inositol transport
   H+_p+1 [extracellular] + myo-inositol [extracellular] => H+_p+1 [cytoplasm] + myo-inositol [cytoplasm]
   Genes: YALI1_F31381g [YALI1F31381g]

70. L-lactate transport
   H+_p+1 [extracellular] + (S)-lactate [extracellular] => (S)-lactate [cytoplasm] + H+_p+1 [cytoplasm]
   Genes: YALI1_C21946g [YALI1C21946g] or YALI1_C29538g [YALI1C29538g] or YALI1_D25400g [YALI1D25400g] or YALI1_D32568g [YALI1D32568g] or YALI1_B25506g [YALI1B25506g] or COBRAProtein759 [YALI1E39128g]

71. S-adenosyl-L-methionine transport
   H+_p+1 [extracellular] + S-adenosyl-L-methionine [extracellular] => H+_p+1 [cytoplasm] + S-adenosyl-L-methionine [cytoplasm]
   Genes: YALI1_B21538g [YALI1B21538g] or YALI1_B25553g [YALI1B25553g] or YALI1_B25906g [YALI1B25906g] or YALI1_C13768g [YALI1C13768g] or YALI1_C24567g [YALI1C24567g] or COBRAProtein785 [YALI1E12893g] or YALI1_F26427g [YALI1F26427g]

72. S-methylmethionine permease
   H+_p+1 [extracellular] + S-methyl-L-methionine [extracellular] => H+_p+1 [cytoplasm] + S-methyl-L-methionine [cytoplasm]
   Genes: YALI1_B21538g [YALI1B21538g] or YALI1_B25906g [YALI1B25906g] or YALI1_C13768g [YALI1C13768g]

73. thiamine transport
   H+_p+1 [extracellular] + thiamine [extracellular] => H+_p+1 [cytoplasm] + thiamine [cytoplasm]
   Genes: YALI1_D25037g [YALI1D25037g]

74. uracil transport
   H+_p+1 [extracellular] + uracil [extracellular] => H+_p+1 [cytoplasm] + uracil [cytoplasm]
   Genes: COBRAProtein712 [YALI1D07232g]

75. uridine transport
   H+_p+1 [extracellular] + uridine [extracellular] => H+_p+1 [cytoplasm] + uridine [cytoplasm]
   Genes: COBRAProtein712 [YALI1D07232g]

76. 5-aminopentanoate transport via  proton symport
   H+_p+1 [extracellular] + 5-aminopentanoate [extracellular] => H+_p+1 [cytoplasm] + 5-aminopentanoate [cytoplasm]
   Genes: YALI1_F02074g [YALI1F02074g]

77. (R)-3-Hydroxybutanoate transport via H+ symport
   H+_p+1 [extracellular] + (R)-3-Hydroxybutanoate [extracellular] => H+_p+1 [cytoplasm] + (R)-3-Hydroxybutanoate [cytoplasm]
   Genes: YALI1_A00538g [YALI1A00538g]

78. 5-Dehydro-D-gluconate transport via proton symport
   H+_p+1 [extracellular] + 5-Keto-D-Gluconic Acid [extracellular] => H+_p+1 [cytoplasm] + 5-Keto-D-Gluconic Acid [cytoplasm]

79. 3-Oxalomalate transport via proton symport
   H+_p+1 [extracellular] + 3-oxalomalate [extracellular] => H+_p+1 [cytoplasm] + 3-oxalomalate [cytoplasm]

80. sulfate uniport
   sulphate [extracellular] => sulphate [cytoplasm]
   Genes: YALI1_F30179g [YALI1F30179g] or YALI1_B23237g [YALI1B23237g]

81. sulfite transport
   sulphite [cytoplasm] => sulphite [extracellular]
   Genes: COBRAProtein867 [YALI1E28779g]

82. taurine transport
   taurine [cytoplasm] <=> taurine [extracellular]

83. water diffusion
   H2O [extracellular] <=> H2O [cytoplasm]
   Genes: YALI1_F01981g [YALI1F01981g]

84. 2-isopropylmalate transport
   2-isopropylmalate [cytoplasm] <=> 2-isopropylmalate [extracellular]

85. 4-aminobenzoate transport
   4-aminobenzoate [cytoplasm] <=> 4-aminobenzoate [extracellular]

86. 7,8-diaminononanoate transport
   7,8-diaminononanoate [extracellular] <=> 7,8-diaminononanoate [cytoplasm]

87. acetaldehyde transport
   acetaldehyde [extracellular] <=> acetaldehyde [cytoplasm]

88. citrate transport
   citrate [extracellular] <=> citrate [cytoplasm]

89. CO2 transport
   carbon dioxide [cytoplasm] <=> carbon dioxide [extracellular]

90. D-arabinose transport
   D-arabinose [extracellular] <=> D-arabinose [cytoplasm]

91. D-glucosamine 6-phosphate uniport
   alpha-D-glucosamine 6-phosphate [extracellular] <=> alpha-D-glucosamine 6-phosphate [cytoplasm]

92. D-sorbitol transport
   D-glucitol [extracellular] <=> D-glucitol [cytoplasm]

93. D-xylose transport
   D-xylose [extracellular] <=> D-xylose [cytoplasm]

94. deoxyadenosine transport
   2'-deoxyadenosine [extracellular] => 2'-deoxyadenosine [cytoplasm]

95. deoxycytidine transport
   deoxycytidine [extracellular] => deoxycytidine [cytoplasm]

96. deoxyguanosine transport
   2'-deoxyguanosine [extracellular] => 2'-deoxyguanosine [cytoplasm]

97. deoxyinosine transport
   2'-deoxyinosine [extracellular] => 2'-deoxyinosine [cytoplasm]

98. deoxyuridine transport
   2'-deoxyuridine [extracellular] => 2'-deoxyuridine [cytoplasm]

99. dTTP uniport
   dTTP [extracellular] <=> dTTP [cytoplasm]

100. ethanol transport
   ethanol [cytoplasm] <=> ethanol [extracellular]

101. myristate (n-C14:0) transport
   myristate [extracellular] <=> myristate [cytoplasm]

102. formate transport
   formate [extracellular] <=> formate [cytoplasm]

103. formate transport
   fumarate [extracellular] <=> fumarate [cytoplasm]

104. glycoaldehyde transport
   glycolaldehyde [extracellular] <=> glycolaldehyde [cytoplasm]

105. glyoxylate transport
   glyoxylate [cytoplasm] <=> glyoxylate [extracellular]

106. guanosine transport
   guanosine [extracellular] => guanosine [cytoplasm]

107. hexadecanoate (n-C16:0) transport
   palmitate [extracellular] <=> palmitate [cytoplasm]

108. hexadecenoate (n-C16:1) transport
   palmitoleate [extracellular] <=> palmitoleate [cytoplasm]

109. hypoxanthine transport
   hypoxanthine [extracellular] <=> hypoxanthine [cytoplasm]

110. isoamyl alcohol transport
   isoamylol [cytoplasm] <=> isoamylol [extracellular]

111. L-arabinitol transport
   L-arabinitol [extracellular] <=> L-arabinitol [cytoplasm]

112. L-arabinoase transport
   L-arabinose [extracellular] <=> L-arabinose [cytoplasm]

113. L-malate transport
   (S)-malate [extracellular] <=> (S)-malate [cytoplasm]

114. alpha-ketoglutarate/malate transporter
   2-oxoglutarate [cytoplasm] + (S)-malate [extracellular] <=> (S)-malate [cytoplasm] + 2-oxoglutarate [extracellular]

115. 2-oxoglutarate transport
   2-oxoglutarate [extracellular] <=> 2-oxoglutarate [cytoplasm]

116. L-sorbitol transport
   L-glucitol [extracellular] <=> L-glucitol [cytoplasm]

117. L-sorbose transport
   L-sorbose [extracellular] <=> L-sorbose [cytoplasm]

118. NMN transport
   NMN [extracellular] => NMN [cytoplasm]

119. O2 transport
   oxygen [extracellular] <=> oxygen [cytoplasm]

120. octadecanoate (n-C18:0) transport
   stearate [extracellular] <=> stearate [cytoplasm]

121. oxaloacetate transport, EC 5.3.2.2
   oxaloacetate [cytoplasm] <=> oxaloacetate [extracellular]

122. oxidized glutathione uniport
   glutathione disulfide [extracellular] => glutathione disulfide [cytoplasm]

123. PAP uniport
   adenosine 3',5'-bismonophosphate [extracellular] <=> adenosine 3',5'-bismonophosphate [cytoplasm]

124. riboflavin transport
   riboflavin [extracellular] => riboflavin [cytoplasm]

125. ribose transporter
   D-ribose [extracellular] => D-ribose [cytoplasm]

126. succinate transport
   succinate [extracellular] <=> succinate [cytoplasm]

127. thymidine transport
   thymidine [extracellular] => thymidine [cytoplasm]

128. xanthine transport
   9H-xanthine [extracellular] <=> 9H-xanthine [cytoplasm]

129. xanthosine transport
   xanthosine [extracellular] => xanthosine [cytoplasm]

130. 14-demethyllanosterol transport
   14-demethyllanosterol [extracellular] <=> 14-demethyllanosterol [cytoplasm]

131. ergosta-5,7,22,24(28)-tetraen-3beta-ol transport
   ergosta-5,7,22,24(28)-tetraen-3beta-ol [extracellular] <=> ergosta-5,7,22,24(28)-tetraen-3beta-ol [cytoplasm]

132. octanoate (n-C8:0) transport
   octanoate [extracellular] <=> octanoate [cytoplasm]

133. laurate (n-C12:0) transport
   laurate [extracellular] <=> laurate [cytoplasm]

134. butyrate (n-C4:0) transport
   butyrate [extracellular] <=> butyrate [cytoplasm]
   Genes: YALI1_E20016g [YALI1E20016g]

135. hexanoate (n-C6:0) transport
   hexanoate [extracellular] <=> hexanoate [cytoplasm]

136. octadecenoate (n-C18:1) transport
   oleate [extracellular] <=> oleate [cytoplasm]

137. decane transport e--c
   decane [extracellular] <=> decane [cytoplasm]
   Genes: YALI1_B03910g [YALI1B03910g] or YALI1_C28310g [YALI1C28310g]

138. hexadecane transport e--c
   hexadecane [extracellular] <=> hexadecane [cytoplasm]
   Genes: YALI1_B03910g [YALI1B03910g] or YALI1_C28310g [YALI1C28310g]

139. isocitrate transport
   isocitrate [extracellular] <=> isocitrate [cytoplasm]

140. octadecenoate (n-C18:1) transport
   linoleate [extracellular] <=> linoleate [cytoplasm]

141. dodecane transport e--c
   dodecane [extracellular] <=> dodecane [cytoplasm]
   Genes: YALI1_B03910g [YALI1B03910g] or YALI1_C28310g [YALI1C28310g]

142. erythritol transport extracellular
   erythritol [cytoplasm] <=> erythritol [extracellular]

143. mannitol transport extracellular
   D-mannitol [cytoplasm] <=> D-mannitol [extracellular]

144. D-Arabitol transport
   D-arabinitol [cytoplasm] <=> D-arabinitol [extracellular]

145. Palatinose hydrolase
   H2O + Palatinose => D-glucose + D-fructose  (extracellular)

146. glucose transport
   D-glucose [extracellular] => D-glucose [cytoplasm]
   Genes: YALI1_D01234g [YALI1D01234g] or YALI1_D23885g [YALI1D23885g] or YALI1_D00094g [YALI1D00094g] or YALI1_B02283g [YALI1B02283g] or YALI1_E27441g [YALI1E27441g] or COBRAProtein735 [YALI1B00357g] or YALI1_A02335g [YALI1A02335g] or YALI1_A08672g [YALI1A08672g] or YALI1_F31381g [YALI1F31381g] or YALI1_C23601g [YALI1C23601g] or YALI1_C08523g [YALI1C08523g] or YALI1_D00376g [YALI1D00376g] or YALI1_F09965g [YALI1F09965g] or YALI1_F25587g [YALI1F25587g] or YALI1_E24245g [YALI1E24245g] or YALI1_A14024g [YALI1A14024g] or YALI1_F32841g [YALI1F32841g] or YALI1_C06222g [YALI1C06222g] or YALI1_F24031g [YALI1F24031g] or YALI1_B08461g [YALI1B08461g] or YALI1_B27645g [YALI1B27645g] or YALI1_C12220g [YALI1C12220g] or YALI1_B22321g [YALI1B22321g]

147. Salicin transport via  proton symport
   phosphoenolpyruvate [cytoplasm] + Salicin [extracellular] => pyruvate [cytoplasm] + Salicin-6-phosphate [cytoplasm]

148. D-glucosamine transport via diffusion
   D-glucosamine [cytoplasm] <=> D-Glucosamine [extracellular]

149. malonate transport
   malonate [extracellular] <=> malonate [cytoplasm]

150. Dihydroxy-Acetone transport
   Dihydroxy-Acetone [cytoplasm] <=> Dihydroxy-Acetone [extracellular]

151. N-Acetyl-D-Glucosamine transport
   N-Acetyl-D-Glucosamine [cytoplasm] <=> N-Acetyl-D-Glucosamine [extracellular]

152. D-gluconate transport via diffusion
   D-gluconate [extracellular] <=> D-gluconate [cytoplasm]

153. Propanoate transport
   Propanoate [extracellular] <=> Propanoate [cytoplasm]

154. Ala-Gly transport via proton antiport
   Ala-Gly [extracellular] <=> Ala-Gly [cytoplasm]

155. fatty acid transport
   fatty acid [cytoplasm] <=> fatty acid [extracellular]

156. Magnesium transport
   Magnesium [extracellular] <=> Magnesium [cytoplasm]
   Genes: COBRAProtein998 [YALI1B15440g]

157. Indole_3_acetonitrile transport
   Indole 3 acetonitrile [extracellular] => Indole 3 acetonitrile [cytoplasm]

158. alpha_Aminopropiononitrile transport
   alpha_Aminopropiononitrile [extracellular] => alpha_Aminopropiononitrile [cytoplasm]

159. gamma_Amino_gamma_cyanobutanoate transport
   gamma Amino gamma cyanobutanoate [extracellular] => gamma Amino gamma cyanobutanoate [cytoplasm]

160. pyridoxal transport
   pyridoxal [cytoplasm] <=> pyridoxal [extracellular]

Genes: YALI1_B12781g, YALI1_D18890g, COBRAProtein683, COBRAProtein684, COBRAProtein685, YALI1_D00515g, YALI1_D21631g, COBRAProtein690, YALI1_F01755g, YALI1_E21552g, YALI1_E05180g, YALI1_C32119g, COBRAProtein695, YALI1_E32315g, YALI1_F17569g, YALI1_F21728g, YALI1_D09453g, YALI1_F38220g, YALI1_C18872g, YALI1_C24165g, YALI1_D07486g, YALI1_D17299g, YALI1_F21908g, COBRAProtein712, YALI1_E32180g, YALI1_F17337g, COBRAProtein716, YALI1_A20201g, YALI1_F22568g, YALI1_A02653g, YALI1_B18292g, YALI1_F18152g, COBRAProtein721, COBRAProtein725, YALI1_C00826g, YALI1_C24611g, YALI1_C24647g, YALI1_C32156g, YALI1_F25587g, YALI1_B25506g, COBRAProtein759, YALI1_C21946g, YALI1_C29538g, YALI1_D25400g, YALI1_D32568g, YALI1_E17699g, YALI1_F23922g, YALI1_D34149g, YALI1_B03910g, YALI1_C28310g, YALI1_B17155g, YALI1_D01234g, YALI1_D23885g, YALI1_D00094g, YALI1_B02283g, YALI1_E27441g, COBRAProtein735, YALI1_A02335g, YALI1_A08672g, YALI1_F31381g, YALI1_C23601g, YALI1_C08523g, YALI1_D00376g, YALI1_F09965g, YALI1_E24245g, YALI1_A14024g, YALI1_F32841g, YALI1_C06222g, YALI1_F24031g, YALI1_B08461g, YALI1_B27645g, YALI1_C12220g, YALI1_B22321g, YALI1_C31122g, YALI1_D10768g, YALI1_E35652g, YALI1_F00616g, YALI1_B21538g, YALI1_B25553g, YALI1_B25906g, YALI1_C13768g, YALI1_C24567g, COBRAProtein785, YALI1_F26427g, YALI1_C00550g, YALI1_B25360g, YALI1_E24567g, YALI1_C10232g, YALI1_C29920g, YALI1_F33189g, YALI1_D19951g, YALI1_F10253g, YALI1_D11810g, YALI1_F02074g, YALI1_B26205g, YALI1_F27989g, YALI1_E32241g, YALI1_F25984g, YALI1_C11773g, YALI1_D12723g, YALI1_F35868g, YALI1_E24113g, YALI1_D15030g, YALI1_C03848g, YALI1_E24318g, YALI1_F08885g, YALI1_F36094g, YALI1_F10122g, COBRAProtein822, YALI1_E36540g, COBRAProtein820, COBRAProtein821, YALI1_B23153g, YALI1_A07014g, YALI1_F05509g, YALI1_C05972g, YALI1_F10342g, COBRAProtein847, YALI1_B23017g, YALI1_D26438g, YALI1_D22274g, YALI1_F18835g, YALI1_F37272g, YALI1_A11654g, COBRAProtein849, YALI1_C10293g, YALI1_D32619g, COBRAProtein827, YALI1_C15048g, YALI1_F05574g, YALI1_B11448g, YALI1_D27808g, YALI1_C01129g, YALI1_B27564g, COBRAProtein831, YALI1_D25359g, YALI1_C24488g, YALI1_E25364g, YALI1_A19862g, YALI1_A15624g, YALI1_F18429g, YALI1_F32910g, YALI1_F11396g, YALI1_F04185g, YALI1_C06006g, YALI1_C00999g, YALI1_E02678g, YALI1_C22751g, YALI1_B05609g, YALI1_F30179g, YALI1_B23237g, COBRAProtein867, YALI1_D25037g, YALI1_F01981g, YALI1_E20016g, YALI1_A00538g, COBRAProtein998

Subsystem: Transport, extracellular